De Novo Triacylglycerol Biosynthesis TG(22:5(4Z,7Z,10Z,13Z,16Z)/20:4(8Z,11Z,14Z,17Z)/22:5(7Z,10Z,13Z,16Z,19Z)) (SMP0138659)

Organism: Mus musculus
Category: Metabolite Pathway / Metabolic

Description:
A triglyceride (TG, triacylglycerol, TAG, or triacylglyceride) is an ester derived from glycerol and three fatty acids. Triglycerides are the main constituents of body fat in humans and other animals, as well as vegetable fat. They are also present in the blood to enable the bidirectional transference of adipose fat and blood glucose from the liver, and are a major component of human skin oils. (Wikipedia) De novo biosynthesis of triglycerides is also known as the phosphatidic acid pathway, and it is mainly associated with the liver and adipose tissue. All membrane-localized enzymes are coloured dark green in the image. First, dihydroxyacetone phosphate (or glycerone phosphate) from glycolysis is used by the cytosolic enzyme glycerol-3-phosphate dehydrogenase [NAD(+)] to synthesize sn-glycerol 3-phosphate. Second, the mitochondrial outer membrane enzyme glycerol-3-phosphate acyltransferase esterifies an acyl-group to the sn-1 position of sn-glycerol 3-phosphate to form 1-acyl-sn-glycerol 3-phosphate (lysophosphatidic acid or LPA). The next three steps are localized to the endoplasmic reticulum membrane. The enzyme 1-acyl-sn-glycerol-3-phosphate acyltransferase converts LPA into phosphatidic acid (1,2-diacyl-sn-glycerol 3-phosphate) by esterifying an acyl-group to the sn-2 position of the glycerol backbone. Next, magnesium-dependent phosphatidate phosphatase catalyzes the conversion of phosphatidic acid into diacylglycerol. Last, the enzyme diacylglycerol O-acyltransferase synthesizes triacylglycerol from diacylglycerol and a fatty acyl-CoA.

Reactions among these elements:
1. Dihydroxyacetone phosphate + NADH => Glycerol 3-phosphate + NAD; catalyst: Glycerol-3-phosphate dehydrogenase [NAD(+)], cytoplasmic (Gpd1)
2. Osbondoyl-CoA + Glycerol 3-phosphate => Coenzyme A + LysoPA(22:5(4Z,7Z,10Z,13Z,16Z)/0:0); catalyst: Glycerol-3-phosphate acyltransferase (Gpam)
3. LysoPA(22:5(4Z,7Z,10Z,13Z,16Z)/0:0) + Eicosatetraenoyl-CoA => Coenzyme A + PA(22:5(4Z,7Z,10Z,13Z,16Z)/20:4(8Z,11Z,14Z,17Z)); catalyst: 1-Acyl-sn-glycerol-3-phosphate acyltransferase
4. PA(22:5(4Z,7Z,10Z,13Z,16Z)/20:4(8Z,11Z,14Z,17Z)) + Water => DG(22:5(4Z,7Z,10Z,13Z,16Z)/20:4(8Z,11Z,14Z,17Z)/0:0) + Phosphate; catalyst: Phosphatidate phosphatase
5. DG(22:5(4Z,7Z,10Z,13Z,16Z)/20:4(8Z,11Z,14Z,17Z)/0:0) + Clupanodonoyl-CoA => TG(22:5(4Z,7Z,10Z,13Z,16Z)/20:4(8Z,11Z,14Z,17Z)/22:5(7Z,10Z,13Z,16Z,19Z)) + Coenzyme A; catalyst: Diacylglycerol O-acyltransferase

Proteins:
Glycerol-3-phosphate dehydrogenase [NAD(+)], cytoplasmic (Gpd1, P13707); Glycerol-3-phosphate dehydrogenase [NAD(+)], cytoplasmic (Gpd1, Q5DTS5); Glycerol-3-phosphate acyltransferase; 1-acyl-sn-glycerol-3-phosphate acyltransferase

Genes in the diagram:
Gpam, Agpat1, Lpin1, Dgat1

Metabolites:
Clupanodonoyl-CoA; Coenzyme A; DG(22:5(4Z,7Z,10Z,13Z,16Z)/20:4(8Z,11Z,14Z,17Z)/0:0); Dihydroxyacetone phosphate; Eicosatetraenoyl-CoA; Glycerol 3-phosphate; Hydrogen Ion; LysoPA(22:5(4Z,7Z,10Z,13Z,16Z)/0:0); NAD; NADH; Osbondoyl-CoA; PA(22:5(4Z,7Z,10Z,13Z,16Z)/20:4(8Z,11Z,14Z,17Z)); Phosphate; TG(22:5(4Z,7Z,10Z,13Z,16Z)/20:4(8Z,11Z,14Z,17Z)/22:5(7Z,10Z,13Z,16Z,19Z)); Water

References:
PMID 3027100, PMID 3755721, PMID 3015943, PMID 1721057, PMID 16682971, PMID 16141072, PMID 9299423, PMID 14656967, PMID 15367102, PMID 11792863, PMID 11138012